One subsystem of bin44.mdl (vicru93/Community-scale-metabolic-modelling-in-AD), a genome-scale metabolic model of an organism or community that the file does not name: 12 reactions.
The model file names no subsystems; reactions are grouped by the subsystem or pathway that their identifiers have in BiGG, VMH, KEGG or MetaCyc, so a group may be only a fragment of its pathway.

reaction | equation | compartment | EC | gene rule | PMID
phosphoenolpyruvate:D-arabinose-5-phosphate C-(1-carboxyvinyl)transferase (phosphate-hydrolysing, 2-carboxy-2-oxoethyl-forming) | H2O + Phosphoenolpyruvate + D-Arabinose5-phosphate => 3-Deoxy-D-manno-octulosonate8-phosphate + Phosphate | cytosol | 4.1.2.16, 2.5.1.55 | - | -
3-Deoxy-D-manno-octulosonate-8-phosphate 8-phosphohydrolase | H2O + 3-Deoxy-D-manno-octulosonate8-phosphate => KDO + Phosphate | cytosol | 3.1.3.45 | - | -
CTP:3-deoxy-D-manno-octulosonate cytidylyltransferase | CTP + KDO => CMP-KDO + PPi + H+ | cytosol | 2.7.7.38 | - | -
CMP-3-deoxy-D-manno-oct-2-ulosonate:(KDO)-lipid IVA 3-deoxy-D-manno-oct-2-ulosonate transferase | KDO-lipid IV(A) + CMP-KDO => CMP + H+ + kdo2-lipid iva | cytosol | 2.4.99.13 | - | -
Endotoxin Synthesis (lauroyl transferase) | kdo2-lipid iva + Dodecanoyl-ACP => Lauroyl-KDO2-lipid IV(A) + ACP | cytosol | 2.3.1.-, 2.3.1.241 | - | -
CMP-3-deoxy-D-manno-oct-2-ulosonate:lipid IVA 3-deoxy-D-manno-oct-2-ulosonate transferase | CMP-KDO + Lipid IV(A) => CMP + H+ + KDO-lipid IV(A) | cytosol | 2.4.99.12 | - | -
(R)-3-Hydroxytetradecanoly-[acyl-carrier-protein]:UDP-N-acetyl-glucosamine 3-O-(3-hydroxytetradecanoyl)transferase | UDP-N-acetylglucosamine + H+ + HMA => UDP-3-O-(beta-hydroxymyristoyl)-N-acetylglucosamine + ACP | cytosol | 2.3.1.129 | - | -
UDP-3-O-[(3R)-3-hydroxymyristoyl]-N-acetylglucosamine amidohydrolase | UDP-3-O-(beta-hydroxymyristoyl)-N-acetylglucosamine + H2O => Acetate + UDP-3-O-(beta-hydroxymyristoyl)-D-glucosamine | cytosol | 3.5.1.108 | - | -
(3R)-3-hydroxymyristoyl-[acyl-carrier protein]:UDP-3-O-[(3R)-3-hydroxymyristoyl]-alpha-D-glucosamine N-acetyltransferase | UDP-3-O-(beta-hydroxymyristoyl)-D-glucosamine + HMA => UDP-2,3-bis(3-hydroxytetradecanoyl)glucosamine + ACP | cytosol | 2.3.1.191 | - | -
UDP-2,3-bis(3-hydroxytetradecanoyl)glucosamine:2,3-bis-(3-hydroxytetradecanoyl)-alpha-D-glucosaminyl-1-phosphate 2,3-bis(3-hydroxytetradecanoyl)-glucosaminyltransferase | UDP-2,3-bis(3-hydroxytetradecanoyl)glucosamine + Lipid X => UDP + Lipid A disaccharide | cytosol | 2.4.1.182 | - | -
ATP:2,3,2',3'-tetrakis(3-hydroxytetradecanoyl)-D-glucosaminyl-beta-D-1,6-glucosaminyl-alpha-phosphate 4-O'-phosphotransferase | Lipid A disaccharide + ATP => Lipid IV(A) + ADP + H+ | cytosol | 2.7.1.130 | - | -
UDP-2,3-bis[(3R)-3-hydroxymyristoyl]-alpha-D-glucosamine 2,3-bis[(3R)-3-hydroxymyristoyl]-beta-D-glucosaminyl 1-phosphate phosphohydrolase | H2O + UDP-2,3-bis(3-hydroxytetradecanoyl)glucosamine => 2 H+ + UMP + Lipid X | cytosol | 3.6.1.54 | - | -

Subsystem: Lipopolysaccharide biosynthesis